Cardiolipin Biosynthesis CL(12:0/13:0/a-13:0/i-21:0) (SMP0616490)

Organism: Rattus norvegicus
Category: Metabolite Pathway / Metabolic
Propagated by homology from SMP0189690

Description:
Cardiolipin (CL) is an important component of the inner mitochondrial membrane where it constitutes about 20% of the total lipid composition. It is essential for the optimal function of numerous enzymes that are involved in mitochondrial energy metabolism (Wikipedia). Cardiolipin biosynthesis occurs mainly in the mitochondria, but there also exists an alternative synthesis route for CDP-diacylglycerol that takes place in the endoplasmic reticulum. This second route may supplement this pathway. All membrane-localized enzymes are coloured dark green in the image. First, dihydroxyacetone phosphate (or glycerone phosphate) from glycolysis is used by the cytosolic enzyme glycerol-3-phosphate dehydrogenase [NAD(+)] to synthesize sn-glycerol 3-phosphate. Second, the mitochondrial outer membrane enzyme glycerol-3-phosphate acyltransferase esterifies an acyl-group to the sn-1 position of sn-glycerol 3-phosphate to form 1-acyl-sn-glycerol 3-phosphate (lysophosphatidic acid or LPA). Third, the enzyme 1-acyl-sn-glycerol-3-phosphate acyltransferase converts LPA into phosphatidic acid (PA or 1,2-diacyl-sn-glycerol 3-phosphate) by esterifying an acyl-group to the sn-2 position of the glycerol backbone. PA is then transferred to the inner mitochondrial membrane to continue cardiolipin synthesis. Fourth, magnesium-dependent phosphatidate cytidylyltransferase catalyzes the conversion of PA into CDP-diacylglycerol. Fifth, CDP-diacylglycerol--glycerol-3-phosphate 3-phosphatidyltransferase synthesizes phosphatidylglycerophosphate (PGP). Sixth, phosphatidylglycerophosphatase and protein-tyrosine phosphatase dephosphorylates PGP to form phosphatidylglycerol (PG). Last, cardiolipin synthase catalyzes the synthesis of cardiolipin by transferring a phosphatidyl group from a second CDP-diacylglycerol to PG. It requires a divalent metal cation cofactor.

References:
PMID 15057822, PMID 22673903, PMID 15489334, PMID 15632090